AGORA2 Enterococcus faecium UAA1433: Glutamate metabolism
Organism: Enterococcus faecium UAA1433
5 reactions and 5 genes.

1. glutamate racemase, EC 5.1.1.3
   D-Glutamate <=> L-glutamate  (cytosol)
   Genes: 1158554.3.2012.peg

2. L-Alanine Transaminase, EC 2.6.1.2
   2-Oxoglutarate + L-alanine <=> L-glutamate + Pyruvate  (cytosol)
   Genes: 1158554.3.2658.peg

3. Glutamine Synthetase, EC 6.3.1.2
   ATP + L-glutamate + Ammonium => ADP + L-glutamine + H+ + phosphate  (cytosol)
   Genes: 1158554.3.1234_18.peg

4. glutaminase, EC 1.4.1.13, 1.4.7.1, 3.5.1.2, 3.5.1.38, 4.3.3.6, 6.3.4.2, 6.3.5.2, 6.3.5.4, 6.3.5.5
   L-glutamine + H2O => L-glutamate + Ammonium  (cytosol)
   Genes: 1158554.3.1833.peg

5. glutamate dehydrogenase (NADP), EC 1.4.1.4
   L-glutamate + H2O + NADP+ <=> 2-Oxoglutarate + H+ + NADPH + Ammonium  (cytosol)
   Genes: 1158554.3.1562_8.peg